Nitrogen metabolism in an organism or community that the file does not name
Subsystem of SRR9205930.asm1 (Gibbons-Lab/2021_microbiome_course_data), a genome-scale metabolic model of an organism or community that the file does not name. It holds 5 reactions and 4 genes.
The model file names no subsystems; reactions are grouped by the subsystem or pathway that their identifiers have in BiGG, VMH, KEGG or MetaCyc, so a group may be only a fragment of its pathway.

1. Allantoinase, EC 3.5.2.5
   Allantoin + H2O → Allantoate + H+  (cytosol)
   Genes: k141_21_45

2. Glutamate dehydrogenase (NAD), EC 1.4.1.2, 1.4.1.3, 1.4.1.4
   L-Glutamate + H2O + NAD+ ⇌ 2-Oxoglutarate + 2 H+ + NADH + Ammonia  (cytosol)
   Genes: k141_9_37

3. Glycine cleavage system, cytosol, EC 1.4.4.2, 1.8.1.4, 2.1.2.10
   CO2 + 5,10-Methylenetetrahydrofolate + NADH + Ammonium → Glycine + NAD+ + 5,6,7,8-Tetrahydrofolate  (cytosol)
   Genes: k141_21_208

4. NADH:flavorubredoxin oxidoreductase, EC 1.7.1.14
   H+ + NADH + 2 Nitric oxide → H2O + Nitrous oxide + NAD+  (cytosol)
   Genes: k141_63_51

5. Ureidoglycolate hydrolase, EC 3.5.1.116, 3.5.3.19
   H2O + 2 H+ + (-)-Ureidoglycolate → CO2 + Glyoxylate + 2 Ammonium  (cytosol)

Genes: k141_21_45, k141_9_37, k141_21_208, k141_63_51